Fatty acid oxidation in Enterococcus faecalis FA2 2
Subsystem of AGORA2 Enterococcus faecalis FA2 2, a genome-scale metabolic model of Enterococcus faecalis FA2 2, version 2.01. It holds 3 reactions and 5 genes.

reaction | equation | compartment | EC | gene rule | PMID
ACCOAC: Acetyl Coenzyme A Carboxylase | Acetyl-CoA + ATP + Bicarbonate → ADP + H+ + Malonyl-CoA + phosphate | cytosol | 6.4.1.2 | UCI_RS03605 | -
MCOATA: Malonyl Coenzyme A-Acp Transacylase | acyl carrier protein + Malonyl-CoA ⇌ CoA + Malonyl-[acyl-carrier protein] | cytosol | 2.3.1.85 | UCI_RS17475 | -
ACOATA: Acetyl Coenzyme A Acp Transacylase | acyl carrier protein + Acetyl-CoA ⇌ Acetyl-ACP + CoA | cytosol | 2.3.1.38 | (UCI_RS17465 or UCI_RS04955) and UCI_RS17490 | -